Cardiolipin Biosynthesis CL(a-15:0/17:0/i-18:0/i-21:0) (SMP0665089)

Organism: Rattus norvegicus
Category: Metabolite Pathway / Metabolic
Propagated by homology from SMP0224577

Description
Cardiolipin (CL) is an important component of the inner mitochondrial membrane where it constitutes about 20% of the total lipid composition. It is essential for the optimal function of numerous enzymes that are involved in mitochondrial energy metabolism (Wikipedia). Cardiolipin biosynthesis occurs mainly in the mitochondria, but there also exists an alternative synthesis route for CDP-diacylglycerol that takes place in the endoplasmic reticulum. This second route may supplement this pathway. All membrane-localized enzymes are coloured dark green in the image. First, dihydroxyacetone phosphate (or glycerone phosphate) from glycolysis is used by the cytosolic enzyme glycerol-3-phosphate dehydrogenase [NAD(+)] to synthesize sn-glycerol 3-phosphate. Second, the mitochondrial outer membrane enzyme glycerol-3-phosphate acyltransferase esterifies an acyl-group to the sn-1 position of sn-glycerol 3-phosphate to form 1-acyl-sn-glycerol 3-phosphate (lysophosphatidic acid or LPA). Third, the enzyme 1-acyl-sn-glycerol-3-phosphate acyltransferase converts LPA into phosphatidic acid (PA or 1,2-diacyl-sn-glycerol 3-phosphate) by esterifying an acyl-group to the sn-2 position of the glycerol backbone. PA is then transferred to the inner mitochondrial membrane to continue cardiolipin synthesis. Fourth, magnesium-dependent phosphatidate cytidylyltransferase catalyzes the conversion of PA into CDP-diacylglycerol. Fifth, CDP-diacylglycerol--glycerol-3-phosphate 3-phosphatidyltransferase synthesizes phosphatidylglycerophosphate (PGP). Sixth, phosphatidylglycerophosphatase and protein-tyrosine phosphatase dephosphorylates PGP to form phosphatidylglycerol (PG). Last, cardiolipin synthase catalyzes the synthesis of cardiolipin by transferring a phosphatidyl group from a second CDP-diacylglycerol to PG. It requires a divalent metal cation cofactor.

References
PMID 15057822, PMID 22673903, PMID 15489334, PMID 15632090